Monobactam biosynthesis in Saccharomyces cerevisiae S288C
Subsystem of wProt1 (hongzhonglu/digital_cell_course), a genome-scale metabolic model of Saccharomyces cerevisiae S288C. It holds 3 reactions and 3 genes.
The model file names no subsystems; reactions are grouped by the subsystem or pathway that their identifiers have in BiGG, VMH, KEGG or MetaCyc, so a group may be only a fragment of its pathway.

- ATP + L-aspartate + 1.22369e-06 prot_P10869 -> 4-phospho-L-aspartate + ADP in the cytoplasm. aspartate kinase (No1), encoded by HOM3 [YER052C].
- 4-phospho-L-aspartate + H+ + NADPH + 1.46353e-06 prot_P13663 -> L-aspartate 4-semialdehyde + NADP(+) + phosphate in the cytoplasm. aspartate-semialdehyde dehydrogenase (No1), encoded by HOM2 [YDR158W].
- ATP + H+ + sulphate + 1.13843e-05 prot_P08536 -> 5'-adenylyl sulfate + diphosphate in the cytoplasm. sulfate adenylyltransferase (No1), encoded by MET3 [YJR010W].